Transport in Homo sapiens (part 84 of 100)
Subsystem of ecModel (SysBioChalmers/EnzymeConstrained_humanModels), a genome-scale metabolic model of Homo sapiens. It holds 21240 reactions and 2308 genes.
The model file names no subsystems; reactions are grouped by the subsystem or pathway that their identifiers have in BiGG, VMH, KEGG or MetaCyc, so a group may be only a fragment of its pathway.

- 0.00957854 prot_O95573 [extracellular] + pmet_HMR_0405_REV [cytosol] => AMP [cytosol] + dihomo-gamma-linolenoyl-CoA [cytosol] + PPi [cytosol]. (reversible) (No3), encoded by ACSL3.
- 0.00957854 prot_Q5FVE4 [extracellular] + pmet_HMR_0405_REV [cytosol] => AMP [cytosol] + dihomo-gamma-linolenoyl-CoA [cytosol] + PPi [cytosol]. (reversible) (No4), encoded by ACSBG2.
- 0.00957854 prot_O14975 [extracellular] + pmet_HMR_0405_REV [cytosol] => AMP [cytosol] + dihomo-gamma-linolenoyl-CoA [cytosol] + PPi [cytosol]. (reversible) (No5), encoded by SLC27A2.
- 0.00957854 prot_P33121 [extracellular] + pmet_HMR_0405_REV [cytosol] => AMP [cytosol] + dihomo-gamma-linolenoyl-CoA [cytosol] + PPi [cytosol]. (reversible) (No6), encoded by ACSL1.
- 0.00957854 prot_Q9UKU0 [extracellular] + pmet_HMR_0405_REV [cytosol] => AMP [cytosol] + dihomo-gamma-linolenoyl-CoA [cytosol] + PPi [cytosol]. (reversible) (No7), encoded by ACSL6.
- 0.00957854 prot_Q9ULC5 [extracellular] + pmet_HMR_0405_REV [cytosol] => AMP [cytosol] + dihomo-gamma-linolenoyl-CoA [cytosol] + PPi [cytosol]. (reversible) (No8), encoded by ACSL5.
- 0.00957854 prot_O60488 [extracellular] + pmet_HMR_0409_REV [cytosol] => AMP [cytosol] + arachidonyl-CoA [cytosol] + PPi [cytosol]. (reversible) (No1), encoded by ACSL4.
- 0.00957854 prot_Q96GR2 [extracellular] + pmet_HMR_0409_REV [cytosol] => AMP [cytosol] + arachidonyl-CoA [cytosol] + PPi [cytosol]. (reversible) (No2), encoded by ACSBG1.
- 0.00957854 prot_O95573 [extracellular] + pmet_HMR_0409_REV [cytosol] => AMP [cytosol] + arachidonyl-CoA [cytosol] + PPi [cytosol]. (reversible) (No3), encoded by ACSL3.
- 0.00957854 prot_Q5FVE4 [extracellular] + pmet_HMR_0409_REV [cytosol] => AMP [cytosol] + arachidonyl-CoA [cytosol] + PPi [cytosol]. (reversible) (No4), encoded by ACSBG2.
- 0.00957854 prot_O14975 [extracellular] + pmet_HMR_0409_REV [cytosol] => AMP [cytosol] + arachidonyl-CoA [cytosol] + PPi [cytosol]. (reversible) (No5), encoded by SLC27A2.
- 0.00957854 prot_P33121 [extracellular] + pmet_HMR_0409_REV [cytosol] => AMP [cytosol] + arachidonyl-CoA [cytosol] + PPi [cytosol]. (reversible) (No6), encoded by ACSL1.
- 0.00957854 prot_Q9UKU0 [extracellular] + pmet_HMR_0409_REV [cytosol] => AMP [cytosol] + arachidonyl-CoA [cytosol] + PPi [cytosol]. (reversible) (No7), encoded by ACSL6.
- 0.00957854 prot_Q9ULC5 [extracellular] + pmet_HMR_0409_REV [cytosol] => AMP [cytosol] + arachidonyl-CoA [cytosol] + PPi [cytosol]. (reversible) (No8), encoded by ACSL5.
- 0.00957854 prot_O60488 [extracellular] + pmet_HMR_0413_REV [cytosol] => (7Z,10Z,13Z,16Z)-docosatetraenoyl-CoA [cytosol] + AMP [cytosol] + PPi [cytosol]. (reversible) (No1), encoded by ACSL4.
- 0.00957854 prot_Q96GR2 [extracellular] + pmet_HMR_0413_REV [cytosol] => (7Z,10Z,13Z,16Z)-docosatetraenoyl-CoA [cytosol] + AMP [cytosol] + PPi [cytosol]. (reversible) (No2), encoded by ACSBG1.
- 0.00957854 prot_O95573 [extracellular] + pmet_HMR_0413_REV [cytosol] => (7Z,10Z,13Z,16Z)-docosatetraenoyl-CoA [cytosol] + AMP [cytosol] + PPi [cytosol]. (reversible) (No3), encoded by ACSL3.
- 0.00957854 prot_Q5FVE4 [extracellular] + pmet_HMR_0413_REV [cytosol] => (7Z,10Z,13Z,16Z)-docosatetraenoyl-CoA [cytosol] + AMP [cytosol] + PPi [cytosol]. (reversible) (No4), encoded by ACSBG2.
- 0.00957854 prot_O14975 [extracellular] + pmet_HMR_0413_REV [cytosol] => (7Z,10Z,13Z,16Z)-docosatetraenoyl-CoA [cytosol] + AMP [cytosol] + PPi [cytosol]. (reversible) (No5), encoded by SLC27A2.
- 0.00957854 prot_P33121 [extracellular] + pmet_HMR_0413_REV [cytosol] => (7Z,10Z,13Z,16Z)-docosatetraenoyl-CoA [cytosol] + AMP [cytosol] + PPi [cytosol]. (reversible) (No6), encoded by ACSL1.
- 0.00957854 prot_Q9UKU0 [extracellular] + pmet_HMR_0413_REV [cytosol] => (7Z,10Z,13Z,16Z)-docosatetraenoyl-CoA [cytosol] + AMP [cytosol] + PPi [cytosol]. (reversible) (No7), encoded by ACSL6.
- 0.00957854 prot_Q9ULC5 [extracellular] + pmet_HMR_0413_REV [cytosol] => (7Z,10Z,13Z,16Z)-docosatetraenoyl-CoA [cytosol] + AMP [cytosol] + PPi [cytosol]. (reversible) (No8), encoded by ACSL5.
- 0.000231481 prot_O60488 [extracellular] + pmet_HMR_0417_REV [cytosol] => (9Z,12Z,15Z,18Z)-TTA [cytosol] + ATP [cytosol] + CoA [cytosol]. (reversible) (No1), encoded by ACSL4.
- 0.000231481 prot_Q96GR2 [extracellular] + pmet_HMR_0417_REV [cytosol] => (9Z,12Z,15Z,18Z)-TTA [cytosol] + ATP [cytosol] + CoA [cytosol]. (reversible) (No2), encoded by ACSBG1.
- 0.000231481 prot_O95573 [extracellular] + pmet_HMR_0417_REV [cytosol] => (9Z,12Z,15Z,18Z)-TTA [cytosol] + ATP [cytosol] + CoA [cytosol]. (reversible) (No3), encoded by ACSL3.
- 0.000231481 prot_Q5FVE4 [extracellular] + pmet_HMR_0417_REV [cytosol] => (9Z,12Z,15Z,18Z)-TTA [cytosol] + ATP [cytosol] + CoA [cytosol]. (reversible) (No4), encoded by ACSBG2.
- 0.000231481 prot_O14975 [extracellular] + pmet_HMR_0417_REV [cytosol] => (9Z,12Z,15Z,18Z)-TTA [cytosol] + ATP [cytosol] + CoA [cytosol]. (reversible) (No5), encoded by SLC27A2.
- 0.000231481 prot_P33121 [extracellular] + pmet_HMR_0417_REV [cytosol] => (9Z,12Z,15Z,18Z)-TTA [cytosol] + ATP [cytosol] + CoA [cytosol]. (reversible) (No6), encoded by ACSL1.
- 0.000231481 prot_Q9UKU0 [extracellular] + pmet_HMR_0417_REV [cytosol] => (9Z,12Z,15Z,18Z)-TTA [cytosol] + ATP [cytosol] + CoA [cytosol]. (reversible) (No7), encoded by ACSL6.
- 0.000231481 prot_Q9ULC5 [extracellular] + pmet_HMR_0417_REV [cytosol] => (9Z,12Z,15Z,18Z)-TTA [cytosol] + ATP [cytosol] + CoA [cytosol]. (reversible) (No8), encoded by ACSL5.
- 0.000231481 prot_O60488 [extracellular] + pmet_HMR_0421_REV [cytosol] => (6Z,9Z,12Z,15Z,18Z)-TPA [cytosol] + ATP [cytosol] + CoA [cytosol]. (reversible) (No1), encoded by ACSL4.
- 0.000231481 prot_Q96GR2 [extracellular] + pmet_HMR_0421_REV [cytosol] => (6Z,9Z,12Z,15Z,18Z)-TPA [cytosol] + ATP [cytosol] + CoA [cytosol]. (reversible) (No2), encoded by ACSBG1.
- 0.000231481 prot_O95573 [extracellular] + pmet_HMR_0421_REV [cytosol] => (6Z,9Z,12Z,15Z,18Z)-TPA [cytosol] + ATP [cytosol] + CoA [cytosol]. (reversible) (No3), encoded by ACSL3.
- 0.000231481 prot_Q5FVE4 [extracellular] + pmet_HMR_0421_REV [cytosol] => (6Z,9Z,12Z,15Z,18Z)-TPA [cytosol] + ATP [cytosol] + CoA [cytosol]. (reversible) (No4), encoded by ACSBG2.
- 0.000231481 prot_O14975 [extracellular] + pmet_HMR_0421_REV [cytosol] => (6Z,9Z,12Z,15Z,18Z)-TPA [cytosol] + ATP [cytosol] + CoA [cytosol]. (reversible) (No5), encoded by SLC27A2.
- 0.000231481 prot_P33121 [extracellular] + pmet_HMR_0421_REV [cytosol] => (6Z,9Z,12Z,15Z,18Z)-TPA [cytosol] + ATP [cytosol] + CoA [cytosol]. (reversible) (No6), encoded by ACSL1.
- 0.000231481 prot_Q9UKU0 [extracellular] + pmet_HMR_0421_REV [cytosol] => (6Z,9Z,12Z,15Z,18Z)-TPA [cytosol] + ATP [cytosol] + CoA [cytosol]. (reversible) (No7), encoded by ACSL6.
- 0.000231481 prot_Q9ULC5 [extracellular] + pmet_HMR_0421_REV [cytosol] => (6Z,9Z,12Z,15Z,18Z)-TPA [cytosol] + ATP [cytosol] + CoA [cytosol]. (reversible) (No8), encoded by ACSL5.
- 0.000231481 prot_O60488 [extracellular] + pmet_HMR_0425_REV [cytosol] => (4Z,7Z,10Z,13Z,16Z)-DPA [cytosol] + ATP [cytosol] + CoA [cytosol]. (reversible) (No1), encoded by ACSL4.
- 0.000231481 prot_Q96GR2 [extracellular] + pmet_HMR_0425_REV [cytosol] => (4Z,7Z,10Z,13Z,16Z)-DPA [cytosol] + ATP [cytosol] + CoA [cytosol]. (reversible) (No2), encoded by ACSBG1.
- 0.000231481 prot_O95573 [extracellular] + pmet_HMR_0425_REV [cytosol] => (4Z,7Z,10Z,13Z,16Z)-DPA [cytosol] + ATP [cytosol] + CoA [cytosol]. (reversible) (No3), encoded by ACSL3.
- 0.000231481 prot_Q5FVE4 [extracellular] + pmet_HMR_0425_REV [cytosol] => (4Z,7Z,10Z,13Z,16Z)-DPA [cytosol] + ATP [cytosol] + CoA [cytosol]. (reversible) (No4), encoded by ACSBG2.
- 0.000231481 prot_O14975 [extracellular] + pmet_HMR_0425_REV [cytosol] => (4Z,7Z,10Z,13Z,16Z)-DPA [cytosol] + ATP [cytosol] + CoA [cytosol]. (reversible) (No5), encoded by SLC27A2.
- 0.000231481 prot_P33121 [extracellular] + pmet_HMR_0425_REV [cytosol] => (4Z,7Z,10Z,13Z,16Z)-DPA [cytosol] + ATP [cytosol] + CoA [cytosol]. (reversible) (No6), encoded by ACSL1.
- 0.000231481 prot_Q9UKU0 [extracellular] + pmet_HMR_0425_REV [cytosol] => (4Z,7Z,10Z,13Z,16Z)-DPA [cytosol] + ATP [cytosol] + CoA [cytosol]. (reversible) (No7), encoded by ACSL6.
- 0.000231481 prot_Q9ULC5 [extracellular] + pmet_HMR_0425_REV [cytosol] => (4Z,7Z,10Z,13Z,16Z)-DPA [cytosol] + ATP [cytosol] + CoA [cytosol]. (reversible) (No8), encoded by ACSL5.
- 0.000231481 prot_O60488 [extracellular] + pmet_HMR_0429_REV [cytosol] => (11Z,14Z)-eicosadienoic acid [cytosol] + ATP [cytosol] + CoA [cytosol]. (reversible) (No1), encoded by ACSL4.
- 0.000231481 prot_Q96GR2 [extracellular] + pmet_HMR_0429_REV [cytosol] => (11Z,14Z)-eicosadienoic acid [cytosol] + ATP [cytosol] + CoA [cytosol]. (reversible) (No2), encoded by ACSBG1.
- 0.000231481 prot_O95573 [extracellular] + pmet_HMR_0429_REV [cytosol] => (11Z,14Z)-eicosadienoic acid [cytosol] + ATP [cytosol] + CoA [cytosol]. (reversible) (No3), encoded by ACSL3.
- 0.000231481 prot_Q5FVE4 [extracellular] + pmet_HMR_0429_REV [cytosol] => (11Z,14Z)-eicosadienoic acid [cytosol] + ATP [cytosol] + CoA [cytosol]. (reversible) (No4), encoded by ACSBG2.
- 0.000231481 prot_O14975 [extracellular] + pmet_HMR_0429_REV [cytosol] => (11Z,14Z)-eicosadienoic acid [cytosol] + ATP [cytosol] + CoA [cytosol]. (reversible) (No5), encoded by SLC27A2.
- 0.000231481 prot_P33121 [extracellular] + pmet_HMR_0429_REV [cytosol] => (11Z,14Z)-eicosadienoic acid [cytosol] + ATP [cytosol] + CoA [cytosol]. (reversible) (No6), encoded by ACSL1.
- 0.000231481 prot_Q9UKU0 [extracellular] + pmet_HMR_0429_REV [cytosol] => (11Z,14Z)-eicosadienoic acid [cytosol] + ATP [cytosol] + CoA [cytosol]. (reversible) (No7), encoded by ACSL6.
- 0.000231481 prot_Q9ULC5 [extracellular] + pmet_HMR_0429_REV [cytosol] => (11Z,14Z)-eicosadienoic acid [cytosol] + ATP [cytosol] + CoA [cytosol]. (reversible) (No8), encoded by ACSL5.
- 0.000231481 prot_O60488 [extracellular] + pmet_HMR_0433_REV [cytosol] => (13Z,16Z)-docosadienoic acid [cytosol] + ATP [cytosol] + CoA [cytosol]. (reversible) (No1), encoded by ACSL4.
- 0.000231481 prot_Q96GR2 [extracellular] + pmet_HMR_0433_REV [cytosol] => (13Z,16Z)-docosadienoic acid [cytosol] + ATP [cytosol] + CoA [cytosol]. (reversible) (No2), encoded by ACSBG1.
- 0.000231481 prot_O95573 [extracellular] + pmet_HMR_0433_REV [cytosol] => (13Z,16Z)-docosadienoic acid [cytosol] + ATP [cytosol] + CoA [cytosol]. (reversible) (No3), encoded by ACSL3.
- 0.000231481 prot_Q5FVE4 [extracellular] + pmet_HMR_0433_REV [cytosol] => (13Z,16Z)-docosadienoic acid [cytosol] + ATP [cytosol] + CoA [cytosol]. (reversible) (No4), encoded by ACSBG2.
- 0.000231481 prot_O14975 [extracellular] + pmet_HMR_0433_REV [cytosol] => (13Z,16Z)-docosadienoic acid [cytosol] + ATP [cytosol] + CoA [cytosol]. (reversible) (No5), encoded by SLC27A2.
- 0.000231481 prot_P33121 [extracellular] + pmet_HMR_0433_REV [cytosol] => (13Z,16Z)-docosadienoic acid [cytosol] + ATP [cytosol] + CoA [cytosol]. (reversible) (No6), encoded by ACSL1.
- 0.000231481 prot_Q9UKU0 [extracellular] + pmet_HMR_0433_REV [cytosol] => (13Z,16Z)-docosadienoic acid [cytosol] + ATP [cytosol] + CoA [cytosol]. (reversible) (No7), encoded by ACSL6.
- 0.000231481 prot_Q9ULC5 [extracellular] + pmet_HMR_0433_REV [cytosol] => (13Z,16Z)-docosadienoic acid [cytosol] + ATP [cytosol] + CoA [cytosol]. (reversible) (No8), encoded by ACSL5.
- 0.00957854 prot_O60488 [extracellular] + pmet_HMR_0437_REV [cytosol] => 10,13,16-docosatrienoyl-CoA [cytosol] + AMP [cytosol] + PPi [cytosol]. (reversible) (No1), encoded by ACSL4.
- 0.00957854 prot_Q96GR2 [extracellular] + pmet_HMR_0437_REV [cytosol] => 10,13,16-docosatrienoyl-CoA [cytosol] + AMP [cytosol] + PPi [cytosol]. (reversible) (No2), encoded by ACSBG1.
- 0.00957854 prot_O95573 [extracellular] + pmet_HMR_0437_REV [cytosol] => 10,13,16-docosatrienoyl-CoA [cytosol] + AMP [cytosol] + PPi [cytosol]. (reversible) (No3), encoded by ACSL3.
- 0.00957854 prot_Q5FVE4 [extracellular] + pmet_HMR_0437_REV [cytosol] => 10,13,16-docosatrienoyl-CoA [cytosol] + AMP [cytosol] + PPi [cytosol]. (reversible) (No4), encoded by ACSBG2.
- 0.00957854 prot_O14975 [extracellular] + pmet_HMR_0437_REV [cytosol] => 10,13,16-docosatrienoyl-CoA [cytosol] + AMP [cytosol] + PPi [cytosol]. (reversible) (No5), encoded by SLC27A2.
- 0.00957854 prot_P33121 [extracellular] + pmet_HMR_0437_REV [cytosol] => 10,13,16-docosatrienoyl-CoA [cytosol] + AMP [cytosol] + PPi [cytosol]. (reversible) (No6), encoded by ACSL1.
- 0.00957854 prot_Q9UKU0 [extracellular] + pmet_HMR_0437_REV [cytosol] => 10,13,16-docosatrienoyl-CoA [cytosol] + AMP [cytosol] + PPi [cytosol]. (reversible) (No7), encoded by ACSL6.
- 0.00957854 prot_Q9ULC5 [extracellular] + pmet_HMR_0437_REV [cytosol] => 10,13,16-docosatrienoyl-CoA [cytosol] + AMP [cytosol] + PPi [cytosol]. (reversible) (No8), encoded by ACSL5.
- 0.00957854 prot_O60488 [extracellular] + pmet_HMR_2942_REV [endoplasmic reticulum] => AMP [endoplasmic reticulum] + lauroyl-CoA [endoplasmic reticulum] + PPi [endoplasmic reticulum]. (reversible) (No1), encoded by ACSL4.
- 0.00957854 prot_Q96GR2 [extracellular] + pmet_HMR_2942_REV [endoplasmic reticulum] => AMP [endoplasmic reticulum] + lauroyl-CoA [endoplasmic reticulum] + PPi [endoplasmic reticulum]. (reversible) (No2), encoded by ACSBG1.
- 0.00957854 prot_O95573 [extracellular] + pmet_HMR_2942_REV [endoplasmic reticulum] => AMP [endoplasmic reticulum] + lauroyl-CoA [endoplasmic reticulum] + PPi [endoplasmic reticulum]. (reversible) (No3), encoded by ACSL3.
- 0.00957854 prot_Q5FVE4 [extracellular] + pmet_HMR_2942_REV [endoplasmic reticulum] => AMP [endoplasmic reticulum] + lauroyl-CoA [endoplasmic reticulum] + PPi [endoplasmic reticulum]. (reversible) (No4), encoded by ACSBG2.
- 0.00957854 prot_O14975 [extracellular] + pmet_HMR_2942_REV [endoplasmic reticulum] => AMP [endoplasmic reticulum] + lauroyl-CoA [endoplasmic reticulum] + PPi [endoplasmic reticulum]. (reversible) (No5), encoded by SLC27A2.
- 0.00957854 prot_P33121 [extracellular] + pmet_HMR_2942_REV [endoplasmic reticulum] => AMP [endoplasmic reticulum] + lauroyl-CoA [endoplasmic reticulum] + PPi [endoplasmic reticulum]. (reversible) (No6), encoded by ACSL1.
- 0.00957854 prot_Q9UKU0 [extracellular] + pmet_HMR_2942_REV [endoplasmic reticulum] => AMP [endoplasmic reticulum] + lauroyl-CoA [endoplasmic reticulum] + PPi [endoplasmic reticulum]. (reversible) (No7), encoded by ACSL6.
- 0.00957854 prot_Q9ULC5 [extracellular] + pmet_HMR_2942_REV [endoplasmic reticulum] => AMP [endoplasmic reticulum] + lauroyl-CoA [endoplasmic reticulum] + PPi [endoplasmic reticulum]. (reversible) (No8), encoded by ACSL5.
- 0.00957854 prot_O60488 [extracellular] + pmet_HMR_2943_REV [endoplasmic reticulum] => AMP [endoplasmic reticulum] + PPi [endoplasmic reticulum] + tridecanoyl-CoA [endoplasmic reticulum]. (reversible) (No1), encoded by ACSL4.
- 0.00957854 prot_Q96GR2 [extracellular] + pmet_HMR_2943_REV [endoplasmic reticulum] => AMP [endoplasmic reticulum] + PPi [endoplasmic reticulum] + tridecanoyl-CoA [endoplasmic reticulum]. (reversible) (No2), encoded by ACSBG1.
- 0.00957854 prot_O95573 [extracellular] + pmet_HMR_2943_REV [endoplasmic reticulum] => AMP [endoplasmic reticulum] + PPi [endoplasmic reticulum] + tridecanoyl-CoA [endoplasmic reticulum]. (reversible) (No3), encoded by ACSL3.
- 0.00957854 prot_Q5FVE4 [extracellular] + pmet_HMR_2943_REV [endoplasmic reticulum] => AMP [endoplasmic reticulum] + PPi [endoplasmic reticulum] + tridecanoyl-CoA [endoplasmic reticulum]. (reversible) (No4), encoded by ACSBG2.
- 0.00957854 prot_O14975 [extracellular] + pmet_HMR_2943_REV [endoplasmic reticulum] => AMP [endoplasmic reticulum] + PPi [endoplasmic reticulum] + tridecanoyl-CoA [endoplasmic reticulum]. (reversible) (No5), encoded by SLC27A2.
- 0.00957854 prot_P33121 [extracellular] + pmet_HMR_2943_REV [endoplasmic reticulum] => AMP [endoplasmic reticulum] + PPi [endoplasmic reticulum] + tridecanoyl-CoA [endoplasmic reticulum]. (reversible) (No6), encoded by ACSL1.
- 0.00957854 prot_Q9UKU0 [extracellular] + pmet_HMR_2943_REV [endoplasmic reticulum] => AMP [endoplasmic reticulum] + PPi [endoplasmic reticulum] + tridecanoyl-CoA [endoplasmic reticulum]. (reversible) (No7), encoded by ACSL6.
- 0.00957854 prot_Q9ULC5 [extracellular] + pmet_HMR_2943_REV [endoplasmic reticulum] => AMP [endoplasmic reticulum] + PPi [endoplasmic reticulum] + tridecanoyl-CoA [endoplasmic reticulum]. (reversible) (No8), encoded by ACSL5.
- 0.00957854 prot_O60488 [extracellular] + pmet_HMR_2944_REV [endoplasmic reticulum] => AMP [endoplasmic reticulum] + myristoyl-CoA [endoplasmic reticulum] + PPi [endoplasmic reticulum]. (reversible) (No1), encoded by ACSL4.
- 0.00957854 prot_Q96GR2 [extracellular] + pmet_HMR_2944_REV [endoplasmic reticulum] => AMP [endoplasmic reticulum] + myristoyl-CoA [endoplasmic reticulum] + PPi [endoplasmic reticulum]. (reversible) (No2), encoded by ACSBG1.
- 0.00957854 prot_O95573 [extracellular] + pmet_HMR_2944_REV [endoplasmic reticulum] => AMP [endoplasmic reticulum] + myristoyl-CoA [endoplasmic reticulum] + PPi [endoplasmic reticulum]. (reversible) (No3), encoded by ACSL3.
- 0.00957854 prot_Q5FVE4 [extracellular] + pmet_HMR_2944_REV [endoplasmic reticulum] => AMP [endoplasmic reticulum] + myristoyl-CoA [endoplasmic reticulum] + PPi [endoplasmic reticulum]. (reversible) (No4), encoded by ACSBG2.
- 0.00957854 prot_O14975 [extracellular] + pmet_HMR_2944_REV [endoplasmic reticulum] => AMP [endoplasmic reticulum] + myristoyl-CoA [endoplasmic reticulum] + PPi [endoplasmic reticulum]. (reversible) (No5), encoded by SLC27A2.
- 0.00957854 prot_P33121 [extracellular] + pmet_HMR_2944_REV [endoplasmic reticulum] => AMP [endoplasmic reticulum] + myristoyl-CoA [endoplasmic reticulum] + PPi [endoplasmic reticulum]. (reversible) (No6), encoded by ACSL1.
- 0.00957854 prot_Q9UKU0 [extracellular] + pmet_HMR_2944_REV [endoplasmic reticulum] => AMP [endoplasmic reticulum] + myristoyl-CoA [endoplasmic reticulum] + PPi [endoplasmic reticulum]. (reversible) (No7), encoded by ACSL6.
- 0.00957854 prot_Q9ULC5 [extracellular] + pmet_HMR_2944_REV [endoplasmic reticulum] => AMP [endoplasmic reticulum] + myristoyl-CoA [endoplasmic reticulum] + PPi [endoplasmic reticulum]. (reversible) (No8), encoded by ACSL5.
- 0.00957854 prot_O60488 [extracellular] + pmet_HMR_2945_REV [endoplasmic reticulum] => 5-tetradecenoyl-CoA [endoplasmic reticulum] + AMP [endoplasmic reticulum] + PPi [endoplasmic reticulum]. (reversible) (No1), encoded by ACSL4.
- 0.00957854 prot_Q96GR2 [extracellular] + pmet_HMR_2945_REV [endoplasmic reticulum] => 5-tetradecenoyl-CoA [endoplasmic reticulum] + AMP [endoplasmic reticulum] + PPi [endoplasmic reticulum]. (reversible) (No2), encoded by ACSBG1.
- 0.00957854 prot_O95573 [extracellular] + pmet_HMR_2945_REV [endoplasmic reticulum] => 5-tetradecenoyl-CoA [endoplasmic reticulum] + AMP [endoplasmic reticulum] + PPi [endoplasmic reticulum]. (reversible) (No3), encoded by ACSL3.
- 0.00957854 prot_Q5FVE4 [extracellular] + pmet_HMR_2945_REV [endoplasmic reticulum] => 5-tetradecenoyl-CoA [endoplasmic reticulum] + AMP [endoplasmic reticulum] + PPi [endoplasmic reticulum]. (reversible) (No4), encoded by ACSBG2.
- 0.00957854 prot_O14975 [extracellular] + pmet_HMR_2945_REV [endoplasmic reticulum] => 5-tetradecenoyl-CoA [endoplasmic reticulum] + AMP [endoplasmic reticulum] + PPi [endoplasmic reticulum]. (reversible) (No5), encoded by SLC27A2.
- 0.00957854 prot_P33121 [extracellular] + pmet_HMR_2945_REV [endoplasmic reticulum] => 5-tetradecenoyl-CoA [endoplasmic reticulum] + AMP [endoplasmic reticulum] + PPi [endoplasmic reticulum]. (reversible) (No6), encoded by ACSL1.
- 0.00957854 prot_Q9UKU0 [extracellular] + pmet_HMR_2945_REV [endoplasmic reticulum] => 5-tetradecenoyl-CoA [endoplasmic reticulum] + AMP [endoplasmic reticulum] + PPi [endoplasmic reticulum]. (reversible) (No7), encoded by ACSL6.
- 0.00957854 prot_Q9ULC5 [extracellular] + pmet_HMR_2945_REV [endoplasmic reticulum] => 5-tetradecenoyl-CoA [endoplasmic reticulum] + AMP [endoplasmic reticulum] + PPi [endoplasmic reticulum]. (reversible) (No8), encoded by ACSL5.
- 0.000231481 prot_O60488 [extracellular] + pmet_HMR_2946_REV [endoplasmic reticulum] => (9E)-tetradecenoic acid [endoplasmic reticulum] + ATP [endoplasmic reticulum] + CoA [endoplasmic reticulum]. (reversible) (No1), encoded by ACSL4.
- 0.000231481 prot_Q96GR2 [extracellular] + pmet_HMR_2946_REV [endoplasmic reticulum] => (9E)-tetradecenoic acid [endoplasmic reticulum] + ATP [endoplasmic reticulum] + CoA [endoplasmic reticulum]. (reversible) (No2), encoded by ACSBG1.
- 0.000231481 prot_O95573 [extracellular] + pmet_HMR_2946_REV [endoplasmic reticulum] => (9E)-tetradecenoic acid [endoplasmic reticulum] + ATP [endoplasmic reticulum] + CoA [endoplasmic reticulum]. (reversible) (No3), encoded by ACSL3.
- 0.000231481 prot_Q5FVE4 [extracellular] + pmet_HMR_2946_REV [endoplasmic reticulum] => (9E)-tetradecenoic acid [endoplasmic reticulum] + ATP [endoplasmic reticulum] + CoA [endoplasmic reticulum]. (reversible) (No4), encoded by ACSBG2.
- 0.000231481 prot_O14975 [extracellular] + pmet_HMR_2946_REV [endoplasmic reticulum] => (9E)-tetradecenoic acid [endoplasmic reticulum] + ATP [endoplasmic reticulum] + CoA [endoplasmic reticulum]. (reversible) (No5), encoded by SLC27A2.
- 0.000231481 prot_P33121 [extracellular] + pmet_HMR_2946_REV [endoplasmic reticulum] => (9E)-tetradecenoic acid [endoplasmic reticulum] + ATP [endoplasmic reticulum] + CoA [endoplasmic reticulum]. (reversible) (No6), encoded by ACSL1.
- 0.000231481 prot_Q9UKU0 [extracellular] + pmet_HMR_2946_REV [endoplasmic reticulum] => (9E)-tetradecenoic acid [endoplasmic reticulum] + ATP [endoplasmic reticulum] + CoA [endoplasmic reticulum]. (reversible) (No7), encoded by ACSL6.
- 0.000231481 prot_Q9ULC5 [extracellular] + pmet_HMR_2946_REV [endoplasmic reticulum] => (9E)-tetradecenoic acid [endoplasmic reticulum] + ATP [endoplasmic reticulum] + CoA [endoplasmic reticulum]. (reversible) (No8), encoded by ACSL5.
- 0.000231481 prot_O60488 [extracellular] + pmet_HMR_2947_REV [endoplasmic reticulum] => (7Z)-tetradecenoic acid [endoplasmic reticulum] + ATP [endoplasmic reticulum] + CoA [endoplasmic reticulum]. (reversible) (No1), encoded by ACSL4.
- 0.000231481 prot_Q96GR2 [extracellular] + pmet_HMR_2947_REV [endoplasmic reticulum] => (7Z)-tetradecenoic acid [endoplasmic reticulum] + ATP [endoplasmic reticulum] + CoA [endoplasmic reticulum]. (reversible) (No2), encoded by ACSBG1.
- 0.000231481 prot_O95573 [extracellular] + pmet_HMR_2947_REV [endoplasmic reticulum] => (7Z)-tetradecenoic acid [endoplasmic reticulum] + ATP [endoplasmic reticulum] + CoA [endoplasmic reticulum]. (reversible) (No3), encoded by ACSL3.
- 0.000231481 prot_Q5FVE4 [extracellular] + pmet_HMR_2947_REV [endoplasmic reticulum] => (7Z)-tetradecenoic acid [endoplasmic reticulum] + ATP [endoplasmic reticulum] + CoA [endoplasmic reticulum]. (reversible) (No4), encoded by ACSBG2.
- 0.000231481 prot_O14975 [extracellular] + pmet_HMR_2947_REV [endoplasmic reticulum] => (7Z)-tetradecenoic acid [endoplasmic reticulum] + ATP [endoplasmic reticulum] + CoA [endoplasmic reticulum]. (reversible) (No5), encoded by SLC27A2.
- 0.000231481 prot_P33121 [extracellular] + pmet_HMR_2947_REV [endoplasmic reticulum] => (7Z)-tetradecenoic acid [endoplasmic reticulum] + ATP [endoplasmic reticulum] + CoA [endoplasmic reticulum]. (reversible) (No6), encoded by ACSL1.
- 0.000231481 prot_Q9UKU0 [extracellular] + pmet_HMR_2947_REV [endoplasmic reticulum] => (7Z)-tetradecenoic acid [endoplasmic reticulum] + ATP [endoplasmic reticulum] + CoA [endoplasmic reticulum]. (reversible) (No7), encoded by ACSL6.
- 0.000231481 prot_Q9ULC5 [extracellular] + pmet_HMR_2947_REV [endoplasmic reticulum] => (7Z)-tetradecenoic acid [endoplasmic reticulum] + ATP [endoplasmic reticulum] + CoA [endoplasmic reticulum]. (reversible) (No8), encoded by ACSL5.
- 0.00957854 prot_O60488 [extracellular] + pmet_HMR_2948_REV [endoplasmic reticulum] => AMP [endoplasmic reticulum] + pentadecanoyl-CoA [endoplasmic reticulum] + PPi [endoplasmic reticulum]. (reversible) (No1), encoded by ACSL4.
- 0.00957854 prot_Q96GR2 [extracellular] + pmet_HMR_2948_REV [endoplasmic reticulum] => AMP [endoplasmic reticulum] + pentadecanoyl-CoA [endoplasmic reticulum] + PPi [endoplasmic reticulum]. (reversible) (No2), encoded by ACSBG1.
- 0.00957854 prot_O95573 [extracellular] + pmet_HMR_2948_REV [endoplasmic reticulum] => AMP [endoplasmic reticulum] + pentadecanoyl-CoA [endoplasmic reticulum] + PPi [endoplasmic reticulum]. (reversible) (No3), encoded by ACSL3.
- 0.00957854 prot_Q5FVE4 [extracellular] + pmet_HMR_2948_REV [endoplasmic reticulum] => AMP [endoplasmic reticulum] + pentadecanoyl-CoA [endoplasmic reticulum] + PPi [endoplasmic reticulum]. (reversible) (No4), encoded by ACSBG2.
- 0.00957854 prot_O14975 [extracellular] + pmet_HMR_2948_REV [endoplasmic reticulum] => AMP [endoplasmic reticulum] + pentadecanoyl-CoA [endoplasmic reticulum] + PPi [endoplasmic reticulum]. (reversible) (No5), encoded by SLC27A2.
- 0.00957854 prot_P33121 [extracellular] + pmet_HMR_2948_REV [endoplasmic reticulum] => AMP [endoplasmic reticulum] + pentadecanoyl-CoA [endoplasmic reticulum] + PPi [endoplasmic reticulum]. (reversible) (No6), encoded by ACSL1.
- 0.00957854 prot_Q9UKU0 [extracellular] + pmet_HMR_2948_REV [endoplasmic reticulum] => AMP [endoplasmic reticulum] + pentadecanoyl-CoA [endoplasmic reticulum] + PPi [endoplasmic reticulum]. (reversible) (No7), encoded by ACSL6.
- 0.00957854 prot_Q9ULC5 [extracellular] + pmet_HMR_2948_REV [endoplasmic reticulum] => AMP [endoplasmic reticulum] + pentadecanoyl-CoA [endoplasmic reticulum] + PPi [endoplasmic reticulum]. (reversible) (No8), encoded by ACSL5.
- 0.00957854 prot_O60488 [extracellular] + pmet_HMR_2949_REV [endoplasmic reticulum] => AMP [endoplasmic reticulum] + palmitoyl-CoA [endoplasmic reticulum] + PPi [endoplasmic reticulum]. (reversible) (No1), encoded by ACSL4.
- 0.00957854 prot_Q96GR2 [extracellular] + pmet_HMR_2949_REV [endoplasmic reticulum] => AMP [endoplasmic reticulum] + palmitoyl-CoA [endoplasmic reticulum] + PPi [endoplasmic reticulum]. (reversible) (No2), encoded by ACSBG1.
- 0.00957854 prot_O95573 [extracellular] + pmet_HMR_2949_REV [endoplasmic reticulum] => AMP [endoplasmic reticulum] + palmitoyl-CoA [endoplasmic reticulum] + PPi [endoplasmic reticulum]. (reversible) (No3), encoded by ACSL3.
- 0.00957854 prot_Q5FVE4 [extracellular] + pmet_HMR_2949_REV [endoplasmic reticulum] => AMP [endoplasmic reticulum] + palmitoyl-CoA [endoplasmic reticulum] + PPi [endoplasmic reticulum]. (reversible) (No4), encoded by ACSBG2.
- 0.00957854 prot_O14975 [extracellular] + pmet_HMR_2949_REV [endoplasmic reticulum] => AMP [endoplasmic reticulum] + palmitoyl-CoA [endoplasmic reticulum] + PPi [endoplasmic reticulum]. (reversible) (No5), encoded by SLC27A2.
- 0.00957854 prot_P33121 [extracellular] + pmet_HMR_2949_REV [endoplasmic reticulum] => AMP [endoplasmic reticulum] + palmitoyl-CoA [endoplasmic reticulum] + PPi [endoplasmic reticulum]. (reversible) (No6), encoded by ACSL1.
- 0.00957854 prot_Q9UKU0 [extracellular] + pmet_HMR_2949_REV [endoplasmic reticulum] => AMP [endoplasmic reticulum] + palmitoyl-CoA [endoplasmic reticulum] + PPi [endoplasmic reticulum]. (reversible) (No7), encoded by ACSL6.
- 0.00957854 prot_Q9ULC5 [extracellular] + pmet_HMR_2949_REV [endoplasmic reticulum] => AMP [endoplasmic reticulum] + palmitoyl-CoA [endoplasmic reticulum] + PPi [endoplasmic reticulum]. (reversible) (No8), encoded by ACSL5.
- 0.00957854 prot_O60488 [extracellular] + pmet_HMR_2951_REV [endoplasmic reticulum] => 7-hexadecenoyl-CoA [endoplasmic reticulum] + AMP [endoplasmic reticulum] + PPi [endoplasmic reticulum]. (reversible) (No1), encoded by ACSL4.
- 0.00957854 prot_Q96GR2 [extracellular] + pmet_HMR_2951_REV [endoplasmic reticulum] => 7-hexadecenoyl-CoA [endoplasmic reticulum] + AMP [endoplasmic reticulum] + PPi [endoplasmic reticulum]. (reversible) (No2), encoded by ACSBG1.
- 0.00957854 prot_O95573 [extracellular] + pmet_HMR_2951_REV [endoplasmic reticulum] => 7-hexadecenoyl-CoA [endoplasmic reticulum] + AMP [endoplasmic reticulum] + PPi [endoplasmic reticulum]. (reversible) (No3), encoded by ACSL3.
- 0.00957854 prot_Q5FVE4 [extracellular] + pmet_HMR_2951_REV [endoplasmic reticulum] => 7-hexadecenoyl-CoA [endoplasmic reticulum] + AMP [endoplasmic reticulum] + PPi [endoplasmic reticulum]. (reversible) (No4), encoded by ACSBG2.
- 0.00957854 prot_O14975 [extracellular] + pmet_HMR_2951_REV [endoplasmic reticulum] => 7-hexadecenoyl-CoA [endoplasmic reticulum] + AMP [endoplasmic reticulum] + PPi [endoplasmic reticulum]. (reversible) (No5), encoded by SLC27A2.
- 0.00957854 prot_P33121 [extracellular] + pmet_HMR_2951_REV [endoplasmic reticulum] => 7-hexadecenoyl-CoA [endoplasmic reticulum] + AMP [endoplasmic reticulum] + PPi [endoplasmic reticulum]. (reversible) (No6), encoded by ACSL1.
- 0.00957854 prot_Q9UKU0 [extracellular] + pmet_HMR_2951_REV [endoplasmic reticulum] => 7-hexadecenoyl-CoA [endoplasmic reticulum] + AMP [endoplasmic reticulum] + PPi [endoplasmic reticulum]. (reversible) (No7), encoded by ACSL6.
- 0.00957854 prot_Q9ULC5 [extracellular] + pmet_HMR_2951_REV [endoplasmic reticulum] => 7-hexadecenoyl-CoA [endoplasmic reticulum] + AMP [endoplasmic reticulum] + PPi [endoplasmic reticulum]. (reversible) (No8), encoded by ACSL5.
- 0.00957854 prot_O60488 [extracellular] + pmet_HMR_2952_REV [endoplasmic reticulum] => AMP [endoplasmic reticulum] + palmitoleoyl-CoA [endoplasmic reticulum] + PPi [endoplasmic reticulum]. (reversible) (No1), encoded by ACSL4.
- 0.00957854 prot_Q96GR2 [extracellular] + pmet_HMR_2952_REV [endoplasmic reticulum] => AMP [endoplasmic reticulum] + palmitoleoyl-CoA [endoplasmic reticulum] + PPi [endoplasmic reticulum]. (reversible) (No2), encoded by ACSBG1.
- 0.00957854 prot_O95573 [extracellular] + pmet_HMR_2952_REV [endoplasmic reticulum] => AMP [endoplasmic reticulum] + palmitoleoyl-CoA [endoplasmic reticulum] + PPi [endoplasmic reticulum]. (reversible) (No3), encoded by ACSL3.
- 0.00957854 prot_Q5FVE4 [extracellular] + pmet_HMR_2952_REV [endoplasmic reticulum] => AMP [endoplasmic reticulum] + palmitoleoyl-CoA [endoplasmic reticulum] + PPi [endoplasmic reticulum]. (reversible) (No4), encoded by ACSBG2.
- 0.00957854 prot_O14975 [extracellular] + pmet_HMR_2952_REV [endoplasmic reticulum] => AMP [endoplasmic reticulum] + palmitoleoyl-CoA [endoplasmic reticulum] + PPi [endoplasmic reticulum]. (reversible) (No5), encoded by SLC27A2.
- 0.00957854 prot_P33121 [extracellular] + pmet_HMR_2952_REV [endoplasmic reticulum] => AMP [endoplasmic reticulum] + palmitoleoyl-CoA [endoplasmic reticulum] + PPi [endoplasmic reticulum]. (reversible) (No6), encoded by ACSL1.
- 0.00957854 prot_Q9UKU0 [extracellular] + pmet_HMR_2952_REV [endoplasmic reticulum] => AMP [endoplasmic reticulum] + palmitoleoyl-CoA [endoplasmic reticulum] + PPi [endoplasmic reticulum]. (reversible) (No7), encoded by ACSL6.
- 0.00957854 prot_Q9ULC5 [extracellular] + pmet_HMR_2952_REV [endoplasmic reticulum] => AMP [endoplasmic reticulum] + palmitoleoyl-CoA [endoplasmic reticulum] + PPi [endoplasmic reticulum]. (reversible) (No8), encoded by ACSL5.
- 0.00957854 prot_O60488 [extracellular] + pmet_HMR_2954_REV [endoplasmic reticulum] => AMP [endoplasmic reticulum] + heptadecanoyl-CoA [endoplasmic reticulum] + PPi [endoplasmic reticulum]. (reversible) (No1), encoded by ACSL4.
- 0.00957854 prot_Q96GR2 [extracellular] + pmet_HMR_2954_REV [endoplasmic reticulum] => AMP [endoplasmic reticulum] + heptadecanoyl-CoA [endoplasmic reticulum] + PPi [endoplasmic reticulum]. (reversible) (No2), encoded by ACSBG1.
- 0.00957854 prot_O95573 [extracellular] + pmet_HMR_2954_REV [endoplasmic reticulum] => AMP [endoplasmic reticulum] + heptadecanoyl-CoA [endoplasmic reticulum] + PPi [endoplasmic reticulum]. (reversible) (No3), encoded by ACSL3.
- 0.00957854 prot_Q5FVE4 [extracellular] + pmet_HMR_2954_REV [endoplasmic reticulum] => AMP [endoplasmic reticulum] + heptadecanoyl-CoA [endoplasmic reticulum] + PPi [endoplasmic reticulum]. (reversible) (No4), encoded by ACSBG2.
- 0.00957854 prot_O14975 [extracellular] + pmet_HMR_2954_REV [endoplasmic reticulum] => AMP [endoplasmic reticulum] + heptadecanoyl-CoA [endoplasmic reticulum] + PPi [endoplasmic reticulum]. (reversible) (No5), encoded by SLC27A2.
- 0.00957854 prot_P33121 [extracellular] + pmet_HMR_2954_REV [endoplasmic reticulum] => AMP [endoplasmic reticulum] + heptadecanoyl-CoA [endoplasmic reticulum] + PPi [endoplasmic reticulum]. (reversible) (No6), encoded by ACSL1.
- 0.00957854 prot_Q9UKU0 [extracellular] + pmet_HMR_2954_REV [endoplasmic reticulum] => AMP [endoplasmic reticulum] + heptadecanoyl-CoA [endoplasmic reticulum] + PPi [endoplasmic reticulum]. (reversible) (No7), encoded by ACSL6.
- 0.00957854 prot_Q9ULC5 [extracellular] + pmet_HMR_2954_REV [endoplasmic reticulum] => AMP [endoplasmic reticulum] + heptadecanoyl-CoA [endoplasmic reticulum] + PPi [endoplasmic reticulum]. (reversible) (No8), encoded by ACSL5.
- 0.000231481 prot_O60488 [extracellular] + pmet_HMR_2955_REV [endoplasmic reticulum] => (10Z)-heptadecenoic acid [endoplasmic reticulum] + ATP [endoplasmic reticulum] + CoA [endoplasmic reticulum]. (reversible) (No1), encoded by ACSL4.
- 0.000231481 prot_Q96GR2 [extracellular] + pmet_HMR_2955_REV [endoplasmic reticulum] => (10Z)-heptadecenoic acid [endoplasmic reticulum] + ATP [endoplasmic reticulum] + CoA [endoplasmic reticulum]. (reversible) (No2), encoded by ACSBG1.
- 0.000231481 prot_O95573 [extracellular] + pmet_HMR_2955_REV [endoplasmic reticulum] => (10Z)-heptadecenoic acid [endoplasmic reticulum] + ATP [endoplasmic reticulum] + CoA [endoplasmic reticulum]. (reversible) (No3), encoded by ACSL3.
- 0.000231481 prot_Q5FVE4 [extracellular] + pmet_HMR_2955_REV [endoplasmic reticulum] => (10Z)-heptadecenoic acid [endoplasmic reticulum] + ATP [endoplasmic reticulum] + CoA [endoplasmic reticulum]. (reversible) (No4), encoded by ACSBG2.
- 0.000231481 prot_O14975 [extracellular] + pmet_HMR_2955_REV [endoplasmic reticulum] => (10Z)-heptadecenoic acid [endoplasmic reticulum] + ATP [endoplasmic reticulum] + CoA [endoplasmic reticulum]. (reversible) (No5), encoded by SLC27A2.
- 0.000231481 prot_P33121 [extracellular] + pmet_HMR_2955_REV [endoplasmic reticulum] => (10Z)-heptadecenoic acid [endoplasmic reticulum] + ATP [endoplasmic reticulum] + CoA [endoplasmic reticulum]. (reversible) (No6), encoded by ACSL1.
- 0.000231481 prot_Q9UKU0 [extracellular] + pmet_HMR_2955_REV [endoplasmic reticulum] => (10Z)-heptadecenoic acid [endoplasmic reticulum] + ATP [endoplasmic reticulum] + CoA [endoplasmic reticulum]. (reversible) (No7), encoded by ACSL6.
- 0.000231481 prot_Q9ULC5 [extracellular] + pmet_HMR_2955_REV [endoplasmic reticulum] => (10Z)-heptadecenoic acid [endoplasmic reticulum] + ATP [endoplasmic reticulum] + CoA [endoplasmic reticulum]. (reversible) (No8), encoded by ACSL5.
- 0.00957854 prot_O60488 [extracellular] + pmet_HMR_2956_REV [endoplasmic reticulum] => 9-heptadecenoyl-CoA [endoplasmic reticulum] + AMP [endoplasmic reticulum] + PPi [endoplasmic reticulum]. (reversible) (No1), encoded by ACSL4.
- 0.00957854 prot_Q96GR2 [extracellular] + pmet_HMR_2956_REV [endoplasmic reticulum] => 9-heptadecenoyl-CoA [endoplasmic reticulum] + AMP [endoplasmic reticulum] + PPi [endoplasmic reticulum]. (reversible) (No2), encoded by ACSBG1.
- 0.00957854 prot_O95573 [extracellular] + pmet_HMR_2956_REV [endoplasmic reticulum] => 9-heptadecenoyl-CoA [endoplasmic reticulum] + AMP [endoplasmic reticulum] + PPi [endoplasmic reticulum]. (reversible) (No3), encoded by ACSL3.
- 0.00957854 prot_Q5FVE4 [extracellular] + pmet_HMR_2956_REV [endoplasmic reticulum] => 9-heptadecenoyl-CoA [endoplasmic reticulum] + AMP [endoplasmic reticulum] + PPi [endoplasmic reticulum]. (reversible) (No4), encoded by ACSBG2.
- 0.00957854 prot_O14975 [extracellular] + pmet_HMR_2956_REV [endoplasmic reticulum] => 9-heptadecenoyl-CoA [endoplasmic reticulum] + AMP [endoplasmic reticulum] + PPi [endoplasmic reticulum]. (reversible) (No5), encoded by SLC27A2.
- 0.00957854 prot_P33121 [extracellular] + pmet_HMR_2956_REV [endoplasmic reticulum] => 9-heptadecenoyl-CoA [endoplasmic reticulum] + AMP [endoplasmic reticulum] + PPi [endoplasmic reticulum]. (reversible) (No6), encoded by ACSL1.
- 0.00957854 prot_Q9UKU0 [extracellular] + pmet_HMR_2956_REV [endoplasmic reticulum] => 9-heptadecenoyl-CoA [endoplasmic reticulum] + AMP [endoplasmic reticulum] + PPi [endoplasmic reticulum]. (reversible) (No7), encoded by ACSL6.
- 0.00957854 prot_Q9ULC5 [extracellular] + pmet_HMR_2956_REV [endoplasmic reticulum] => 9-heptadecenoyl-CoA [endoplasmic reticulum] + AMP [endoplasmic reticulum] + PPi [endoplasmic reticulum]. (reversible) (No8), encoded by ACSL5.
- 0.00957854 prot_O60488 [extracellular] + pmet_HMR_2957_REV [endoplasmic reticulum] => AMP [endoplasmic reticulum] + PPi [endoplasmic reticulum] + stearoyl-CoA [endoplasmic reticulum]. (reversible) (No1), encoded by ACSL4.
- 0.00957854 prot_Q96GR2 [extracellular] + pmet_HMR_2957_REV [endoplasmic reticulum] => AMP [endoplasmic reticulum] + PPi [endoplasmic reticulum] + stearoyl-CoA [endoplasmic reticulum]. (reversible) (No2), encoded by ACSBG1.
- 8.41751e-07 prot_P49753 [extracellular] + pmet_HMR_2957_REV [endoplasmic reticulum] => AMP [endoplasmic reticulum] + PPi [endoplasmic reticulum] + stearoyl-CoA [endoplasmic reticulum]. (reversible) (No3), encoded by ACOT2.
- 0.00957854 prot_O95573 [extracellular] + pmet_HMR_2957_REV [endoplasmic reticulum] => AMP [endoplasmic reticulum] + PPi [endoplasmic reticulum] + stearoyl-CoA [endoplasmic reticulum]. (reversible) (No4), encoded by ACSL3.
- 0.00957854 prot_Q5FVE4 [extracellular] + pmet_HMR_2957_REV [endoplasmic reticulum] => AMP [endoplasmic reticulum] + PPi [endoplasmic reticulum] + stearoyl-CoA [endoplasmic reticulum]. (reversible) (No5), encoded by ACSBG2.